fatty acid beta-oxidation II (peroxisome) in an organism or community that the file does not name
Subsystem of output_orthofinder_from_IAI1 (PaulineGHG/aucomana), a genome-scale metabolic model of an organism or community that the file does not name. It holds 4 reactions and 6 genes.

1. 2,3,4-saturated fatty acyl-CoA synthetase (ACYLCOASYN-RXN)
   a 2,3,4-saturated fatty acid + coenzyme A + ATP → AMP + a 2,3,4-saturated fatty acyl CoA + diphosphate  (cytosol)
   Genes: c2209

2. enoyl-CoA hydratase-isomerase (ENOYL-COA-HYDRAT-RXN)
   a (2E)-2-enoyl-CoA + H2O → a 2,3,4-saturated (3S)-3-hydroxyacyl-CoA  (cytosol)
   Genes: (c2886) or (c4793)

3. putative 3-hydroxyacyl-CoA dehydrogenase (OHACYL-COA-DEHYDROG-RXN)
   a 2,3,4-saturated (3S)-3-hydroxyacyl-CoA + NAD+ → NADH + a 2,3,4-saturated 3-oxoacyl-CoA + H+  (cytosol)
   Genes: (c2886) or (c4793) or (c2467)

4. 3-ketoacyl-CoA thiolase (thiolase I) (KETOACYLCOATHIOL-RXN)
   coenzyme A + a 2,3,4-saturated 3-oxoacyl-CoA → a 2,3,4-saturated fatty acyl CoA + acetyl-CoA  (cytosol)
   Genes: (c4792) or (c2887)